Exchange and demand reactions in Ligilactobacillus salivarius
Subsystem of Lactobacillus salivarius strain 778_LSAL (Tjmoutinho/Lactobacillus), a genome-scale metabolic model of Ligilactobacillus salivarius. It holds 85 reactions.

Boundary reactions, extracellular, both ways: H+; L-methionine R-oxide; Pb; Glycine; L-alanylglycine; ala-L-Thr-L; ala-L-glu-L; Salicin; Cd2+; GLUM; D-Fructose; H2O; L-Glutamate; Na+; Cu2+; Glycerol-3-phosphate; D-Mannitol; Cys-Gly; NH3; Maltose; Glycerol; Gly-Met; Phosphate; L-Methionine; Zn2+; ala-L-asp-L; Sucrose; Dulcose; Gly-Phe; D-Serine; L-Serine; D-Methionine; N-Acetyl-D-glucosamine; Gly-Cys; Ursin; XAN; Gly-Gln; Riboflavin; Sorbitol; D-Alanine; Mg; L-Malate; D-Mannose; L-Lysine; Gly-Tyr; fe3; Mn2+; Co2+; L-Methionine S-oxide; 2-Oxoglutarate; Hg2+; Ala-Leu; gly-asp-L; D-Glucose; TRHL; HYXN; gly-pro-L; Gly-Leu; BIOT; O2; gly-glu-L; Ala-Gln; Uracil; met-L-ala-L; gly-asn-L; K+; Ala-His; CELB; CO2; Nicotinamide ribonucleotide; Lanosterol; PAN; Menaquinone 7; Thiamin; Folate; Cl-; L-Tryptophan; L-Isoleucine; Sulfate; Ca2+; Spermidine; ocdca; Heme; L-Valine.
Boundary reactions, cytosol, both ways: Biomass.